Pyruvate metabolism in [Clostridium] saccharolyticum WM1
Subsystem of . (ModelSEED/MicrobiomeNotebooks), a genome-scale metabolic model of [Clostridium] saccharolyticum WM1. It holds 10 reactions and 13 genes.
The model file names no subsystems; reactions are grouped by the subsystem or pathway that their identifiers have in BiGG, VMH, KEGG or MetaCyc, so a group may be only a fragment of its pathway.

1. oxaloacetate carboxy-lyase (pyruvate-forming), EC 1.1.1.38, 1.1.1.40, 4.1.1.112
   Oxaloacetate + H+ → CO2 + Pyruvate  (cytosol)
   Genes: (CNGHJF_06835 or CNGHJF_12210) and CNGHJF_06840

2. ATP:pyruvate,water phosphotransferase, EC 2.7.9.2
   H2O + ATP + Pyruvate → Phosphate + AMP + Phosphoenolpyruvate + 3 H+  (cytosol)
   Genes: CNGHJF_06890 or CNGHJF_21270

3. ATP:pyruvate,phosphate phosphotransferase, EC 2.7.9.1
   ATP + Phosphate + Pyruvate → PPi + AMP + Phosphoenolpyruvate + 2 H+  (cytosol)
   Genes: CNGHJF_04810 or CNGHJF_06890

4. Acetyl-CoA:formate C-acetyltransferase, EC 2.3.1.54
   CoA + Pyruvate → Acetyl-CoA + Formate  (cytosol)
   Genes: CNGHJF_01675 or CNGHJF_01685

5. (R)-Lactaldehyde:NAD+ oxidoreductase, EC 1.1.1.21, 1.1.1.78, 1.1.1.79
   NAD + D-Lactaldehyde ⇌ NADH + H+ + 2-Oxopropanal  (cytosol)
   Genes: CNGHJF_16360 or CNGHJF_16360

6. (R)-S-Lactoylglutathione methylglyoxal-lyase (isomerizing), EC 4.4.1.5
   (R)-S-Lactoylglutathione ⇌ GSH + 2-Oxopropanal  (cytosol)
   Genes: CNGHJF_10765

7. (S)-lactaldehyde:NAD+ oxidoreductase, EC 1.2.1.-, 1.2.1.21, 1.2.1.22
   H2O + NAD + L-Lactaldehyde ⇌ NADH + 2 H+ + L-Lactate  (cytosol)
   Genes: CNGHJF_08800

8. (S)-malate:NAD+ oxidoreductase (decarboxylating), EC 1.1.1.38, 1.1.1.39
   NAD + L-Malate → NADH + CO2 + Pyruvate  (cytosol)
   Genes: CNGHJF_12020

9. Acetyl phosphate phosphohydrolase, EC 3.6.1.7
   H2O + Acetylphosphate → Phosphate + Acetate + H+  (cytosol)
   Genes: CNGHJF_09545

10. (S)-Malate:NADP+ oxidoreductase(oxaloacetate-decarboxylating), EC 1.1.1.40
   NADP + L-Malate → NADPH + CO2 + Pyruvate  (cytosol)
   Genes: CNGHJF_12020

Genes: CNGHJF_06890, CNGHJF_21270, CNGHJF_06835, CNGHJF_12210, CNGHJF_06840, CNGHJF_16360, CNGHJF_08800, CNGHJF_04810, CNGHJF_12020, CNGHJF_09545, CNGHJF_01675, CNGHJF_01685, CNGHJF_10765